Cardiolipin Biosynthesis CL(a-13:0/i-15:0/i-12:0/i-12:0) (SMP0046336, PW047242)

Organism: Homo sapiens
Category: Disease

Summary:
Cardiolipin (CL) is an important component of the inner mitochondrial membrane where it constitutes about 20% of the total lipid composition. It is essential for the optimal function of numerous enzymes that are involved in mitochondrial energy metabolism. (Wikipedia) Cardiolipin biosynthesis occurs mainly in the mitochondria, but there also exists an alternative synthesis route for CDP-diacylglycerol that takes place in the endoplasmic reticulum. This second route may supplement this pathway. All membrane-localized enzymes are coloured dark green in the image. First, dihydroxyacetone phosphate (or glycerone phosphate) from glycolysis is used by the cytosolic enzyme glycerol-3-phosphate dehydrogenase [NAD(+)] to synthesize sn-glycerol 3-phosphate. Second, the mitochondrial outer membrane enzyme glycerol-3-phosphate acyltransferase esterifies an acyl-group to the sn-1 position of sn-glycerol 3-phosphate to form 1-acyl-sn-glycerol 3-phosphate (lysophosphatidic acid or LPA). Third, the enzyme 1-acyl-sn-glycerol-3-phosphate acyltransferase converts LPA into phosphatidic acid (PA or 1,2-diacyl-sn-glycerol 3-phosphate) by esterifying an acyl-group to the sn-2 position of the glycerol backbone. PA is then transferred to the inner mitochondrial membrane to continue cardiolipin synthesis. Fourth, magnesium-dependent phosphatidate cytidylyltransferase catalyzes the conversion of PA into CDP-diacylglycerol. Fifth, CDP-diacylglycerol--glycerol-3-phosphate 3-phosphatidyltransferase synthesizes phosphatidylglycerophosphate (PGP). Sixth, phosphatidylglycerophosphatase and protein-tyrosine phosphatase dephosphorylates PGP to form phosphatidylglycerol (PG). Last, cardiolipin synthase catalyzes the synthesis of cardiolipin by transferring a phosphatidyl group from a second CDP-diacylglycerol to PG. It requires a divalent metal cation cofactor. Newly synthesized cardiolipins undergo remodeling, a process carried out by the enzyme tafazzin. A mutated tafazzin gene disrupts this post-synthetic remodeling and causes Barth syndrome (BTHS), an X-linked human disease (PMID: 16973164). BTHS patients seem to lack acyl specificity and consequently, many potential cardiolipin species can exist (PMID: 16226238).

Proteins:
Phosphatidate cytidylyltransferase 2 (CDS2, O95674); Cardiolipin synthase (CRLS1, Q9UJA2); CDP-diacylglycerol--glycerol-3-phosphate 3-phosphatidyltransferase, mitochondrial (PGS1, Q32NB8); Glycerol-3-phosphate acyltransferase 1, mitochondrial (GPAM, Q9HCL2); Glycerol-3-phosphate dehydrogenase [NAD(+)], cytoplasmic (GPD1, P21695); Phosphatidylglycerophosphatase and protein-tyrosine phosphatase 1 (PTPMT1, Q8WUK0); 1-acyl-sn-glycerol-3-phosphate acyltransferase epsilon (AGPAT5, Q9NUQ2)

Metabolites:
Anteisotridecanoyl-CoA; CDP-DG(a-13:0/i-15:0); CDP-DG(i-12:0/i-12:0); CL(a-13:0/i-15:0/i-12:0/i-12:0); Coenzyme A; Cytidine monophosphate; Cytidine triphosphate; Dihydroxyacetone phosphate; Glycerol 3-phosphate; Hydrogen Ion; Isopentadecanoyl-CoA; LPA(a-13:0/0:0); NAD; NADH; PA(a-13:0/i-15:0); PG(a-13:0/i-15:0); PGP(a-13:0/i-15:0); Phosphate; Pyrophosphate; Water

Reactions:
1. NADH + Dihydroxyacetone phosphate + Hydrogen Ion => NAD + Glycerol 3-phosphate; catalysed by Glycerol-3-phosphate dehydrogenase [NAD(+)], cytoplasmic (GPD1)
2. Anteisotridecanoyl-CoA + Glycerol 3-phosphate => Coenzyme A + LPA(a-13:0/0:0); catalysed by Glycerol-3-phosphate acyltransferase 1, mitochondrial (GPAM)
3. Isopentadecanoyl-CoA + LPA(a-13:0/0:0) => Coenzyme A + PA(a-13:0/i-15:0); catalysed by 1-acyl-sn-glycerol-3-phosphate acyltransferase epsilon (AGPAT5)
4. Cytidine triphosphate + PA(a-13:0/i-15:0) => CDP-DG(a-13:0/i-15:0) + Pyrophosphate; catalysed by Phosphatidate cytidylyltransferase 2 (CDS2); EC 2.7.7.41
5. CDP-DG(a-13:0/i-15:0) + Glycerol 3-phosphate => Cytidine monophosphate + PGP(a-13:0/i-15:0); catalysed by CDP-diacylglycerol--glycerol-3-phosphate 3-phosphatidyltransferase, mitochondrial (PGS1); EC 2.7.8.5
6. Water + PGP(a-13:0/i-15:0) => PG(a-13:0/i-15:0) + Phosphate; catalysed by Phosphatidylglycerophosphatase and protein-tyrosine phosphatase 1 (PTPMT1)
7. PG(a-13:0/i-15:0) + CDP-DG(i-12:0/i-12:0) => Cytidine monophosphate + CL(a-13:0/i-15:0/i-12:0/i-12:0); catalysed by Cardiolipin synthase (CRLS1)

Linked pathways:
Glycolysis via Dihydroxyacetone phosphate

References:
PMID 16678169, PMID 21173190, PMID 22409430, PMID 18238778, PMID 16460752, PMID 24549054, PMID 7772607, PMID 14702039, PMID 17974005